AGORA2 Escherichia coli IAI1: Cell wall biosynthesis
Organism: Escherichia coli IAI1
39 reactions and 37 genes.

1. R07384 (CDPEAS)
   CMP + 2 proton + Plasmenylethanolamine <=> 1-Alkenyl-2-acylglycerol + CDP-ethanolamine(1-)  (cytosol)
   Genes: WP_000964131.1 or ECIAI1_RS00440

2. Ethanolamine ammonia-lyase (ETHAAL), EC 4.3.1.7
   Ethanolamine => Acetaldehyde + Ammonium  (cytosol)
   Genes: (ECIAI1_RS12595 or WP_000769961.1) or (WP_000372364.1 or ECIAI1_RS12590) or (WP_000423729.1 or ECIAI1_RS05965)

3. Ethanolamine phosphorylase (ETHAP), EC 4.99.1.-
   Ethanolamine + hydrogenphosphate => (2-Aminoethyl)phosphonate + Hydrogen peroxide  (cytosol)
   Genes: ECIAI1_RS17545

4. glucosamine-1-phosphate N-acetyltransferase (G1PACT), EC 2.3.1.157
   Acetyl-CoA + D-Glucosamine 1-phosphate => N-Acetyl-D-glucosamine 1-phosphate + Coenzyme A + proton  (cytosol)
   Genes: 585034.5.3825_5_4.peg

5. glutamine synthetase (uaaAgld) (GLNSP1), EC 6.3.1.2
   ATP + Ammonium + Undecaprenyl-diphospho-N-acetylmuramoyl-(N-acetylglucosamine)-L-alanyl-D-glutamyl-L-lysyl-D-alanyl-D-alanine => ADP + proton + hydrogenphosphate + Undecaprenyl-diphospho-N-acetylmuramoyl-(N-acetylglucosamine)-L-alanyl-D-glutaminyl-L-lysyl-D-alanyl-D-alanine  (cytosol)
   Genes: ECIAI1_RS20250

6. 3-hydroxybutyryl-CoA dehydrogenase (HBCD), EC 1.1.1.157
   3-hydroxyadipyl-CoA + Nicotinamide adenine dinucleotide => 2 proton + Nicotinamide adenine dinucleotide - reduced + 3-Oxoadipyl-CoA  (cytosol)

7. Hexadecanoyl(palmitoyl)-glycerol-3-phosphate O-acyltransferase (HDG3PACT)
   Glycerol 3-phosphate + fa6coa,Iso-C16:0 CoA Isohexadecanoyl-CoA <=> 1-hexadecanoyl-sn-glycerol 3-phosphate + Coenzyme A  (cytosol)
   Genes: (ECIAI1_RS21240 or WP_001272796.1) or (ECIAI1_RS05755 and ECIAI1_RS16045)

8. phosphoglucosamine mutase (PGAMT), EC 5.4.2.10
   D-Glucosamine 1-phosphate <=> D-Glucosamine 6-phosphate  (cytosol)
   Genes: 585034.5.3259_3.peg

9. Stearoyl-glycerol-3-phosphate O-acyltransferase (SGAT)
   Glycerol 3-phosphate + Stearoyl-CoA (n-C18:0CoA) => 1-octadecanoyl-sn-glycerol 3-phosphate + Coenzyme A  (cytosol)
   Genes: (WP_001272796.1 or ECIAI1_RS21240) or (ECIAI1_RS05755 and ECIAI1_RS16045)

10. Tetradecanoyl-CoA(myristoyl)-glycerol-3-phosphate O-acyltransferase (TDG3PACT)
   Glycerol 3-phosphate + Tetradecanoyl-CoA (n-C14:0CoA) <=> 1-tetradecanoyl-sn-glycerol 3-phosphate + Coenzyme A  (cytosol)
   Genes: (ECIAI1_RS21240 or WP_001272796.1) or (ECIAI1_RS16045 and ECIAI1_RS05755)

11. dTDP-4-amino-4,6-dideoxy-D-glucose transaminase (TDPAGTA), EC 2.6.1.59
   dTDP-4-dehydro-6-deoxy-alpha-D-glucose(2-) + L-glutamate => 2-Oxoglutarate + dTDP-4-amino-4,6-dideoxy-D-galactose  (cytosol)
   Genes: ECIAI1_RS19825

12. dTDP-4-amino-4,6-dideoxy-D-glucose acetyltransferase (TDPADGAT), EC 2.3.1.210
   Acetyl-CoA + dTDP-4-amino-4,6-dideoxy-D-galactose => Coenzyme A + dTDP-4-acetamido-4,6-dideoxy-D-galactose + proton  (cytosol)
   Genes: ECIAI1_RS19820

13. DTDP-4-Dehydrorhamnose 3, 5-Epimerase (TDPDRE), EC 5.1.3.13
   dTDP-4-dehydro-6-deoxy-alpha-D-glucose(2-) => dTDP-4-dehydro-6-deoxy-L-mannose(2-)  (cytosol)

14. myristoyl-lipoteichoic acid synthesis (n=24), linked, N-acetylglucosamine substituted (TECA5S140), EC 2.7.8.-
   Myristoyllipoteichoic acid (n=24), linked, unsubstituted + 24 UDP-N-acetyl-alpha-D-glucosamine(2-) <=> 24 proton + Myristoyllipoteichoic acid (n=24), linked, N-acetyl-D-glucosamine + 24 UDP  (cytosol)
   Genes: ECIAI1_RS19790

15. palmitoyl-lipoteichoic acid synthesis (n=24), linked, N-acetylglucosamine substituted (TECA5S160), EC 2.7.8.-
   Palmitoyllipoteichoic acid (n=24), linked, unsubstituted + 24 UDP-N-acetyl-alpha-D-glucosamine(2-) <=> 24 proton + Palmitoyllipoteichoic acid (n=24), linked, N-acetyl-D-glucosamine + 24 UDP  (cytosol)
   Genes: ECIAI1_RS19790

16. stearoyl-lipoteichoic acid synthesis (n=24), linked, N-acetylglucosamine substituted (TECA5S180), EC 2.7.8.-
   Stearoyllipoteichoic acid (n=24), linked, unsubstituted + 24 UDP-N-acetyl-alpha-D-glucosamine(2-) <=> 24 proton + Stearoyllipoteichoic acid (n=24), linked, N-acetyl-D-glucosamine + 24 UDP  (cytosol)
   Genes: ECIAI1_RS19790

17. anteisopentadecanoyl-lipoteichoic acid synthesis (n=24), linked, N-acetylglucosamine substituted (TECA5SAI15), EC 2.7.8.-
   Anteisopentadecanoyllipoteichoic acid (n=24), linked, unsubstituted + 24 UDP-N-acetyl-alpha-D-glucosamine(2-) <=> Anteisopentadecanoyllipoteichoic acid (n=24), linked, N-acetyl-D-glucosamine + 24 proton + 24 UDP  (cytosol)
   Genes: ECIAI1_RS19790

18. anteisoheptadecanoyl-lipoteichoic acid synthesis (n=24), linked, N-acetylglucosamine substituted (TECA5SAI17), EC 2.7.8.-
   Anteisoheptadecanoyllipoteichoic acid (n=24), linked, unsubstituted + 24 UDP-N-acetyl-alpha-D-glucosamine(2-) <=> Anteisoheptadecanoyllipoteichoic acid (n=24), linked, N-acetyl-D-glucosamine + 24 proton + 24 UDP  (cytosol)
   Genes: ECIAI1_RS19790

19. isotetradecanoyl-lipoteichoic acid synthesis (n=24), linked, N-acetylglucosamine substituted (TECA5SI14), EC 2.7.8.-
   Isotetradecanoyllipoteichoic acid (n=24), linked, unsubstituted + 24 UDP-N-acetyl-alpha-D-glucosamine(2-) <=> 24 proton + Isotetradecanoyllipoteichoic acid (n=24), linked, N-acetyl-D-glucosamine + 24 UDP  (cytosol)
   Genes: ECIAI1_RS19790

20. isopentadecanoyl-lipoteichoic acid synthesis (n=24), linked, N-acetylglucosamine substituted (TECA5SI15), EC 2.7.8.-
   Isopentadecanoyllipoteichoic acid (n=24), linked, unsubstituted + 24 UDP-N-acetyl-alpha-D-glucosamine(2-) <=> 24 proton + Isopentadecanoyllipoteichoic acid (n=24), linked, N-acetyl-D-glucosamine + 24 UDP  (cytosol)
   Genes: ECIAI1_RS19790

21. isohexadecanoyl-lipoteichoic acid synthesis (n=24), linked, N-acetylglucosamine substituted (TECA5SI16), EC 2.7.8.-
   Isohexadecanoyllipoteichoic acid (n=24), linked, unsubstituted + 24 UDP-N-acetyl-alpha-D-glucosamine(2-) <=> 24 proton + Isohexadecanoyllipoteichoic acid (n=24), linked, N-acetyl-D-glucosamine + 24 UDP  (cytosol)
   Genes: ECIAI1_RS19790

22. isoheptadecanoyl-lipoteichoic acid synthesis (n=24), linked, N-acetylglucosamine substituted (TECA5SI17), EC 2.7.8.-
   Isoheptadecanoyllipoteichoic acid (n=24), linked, unsubstituted + 24 UDP-N-acetyl-alpha-D-glucosamine(2-) <=> 24 proton + Isoheptadecanoyllipoteichoic acid (n=24), linked, N-acetyl-D-glucosamine + 24 UDP  (cytosol)
   Genes: ECIAI1_RS19790

23. UDP-N-acetylenolpyruvoylglucosamine reductase (UAPGR), EC 1.1.1.158
   proton + Nicotinamide adenine dinucleotide phosphate - reduced + UDP-N-acetyl-3-O-(1-carboxyvinyl)-D-glucosamine => Nicotinamide adenine dinucleotide phosphate + UDP-N-acetylmuramate  (cytosol)
   Genes: WP_001016693.1 or ECIAI1_RS20845

24. UDP-N-acetylmuramoyl-L-alanine synthetase (UAMAS), EC 6.3.2.8
   L-alanine + ATP + UDP-N-acetylmuramate => ADP + proton + hydrogenphosphate + UDP-N-acetylmuramoyl-L-alanine  (cytosol)
   Genes: ECIAI1_RS00460 or (WP_000919231.1 or WP_000044868.1)

25. UDP-N-acetylmuramoyl-L-alanyl-D-glutamate synthetase (UAMAGS), EC 6.3.2.9
   ATP + D-Glutamate + UDP-N-acetylmuramoyl-L-alanine => ADP + proton + hydrogenphosphate + UDP-N-acetylmuramoyl-L-alanyl-D-glutamate  (cytosol)
   Genes: ECIAI1_RS00445

26. UDP-N-acetylmuramoyl-L-alanyl-D-glutamate:L-lysine ligase (AMAGLL)
   ATP + L-lysine + UDP-N-acetylmuramoyl-L-alanyl-D-glutamate <=> ADP + proton + hydrogenphosphate + UDP-N-acetylmuramoyl-L-alanyl-alpha-D-glutamyl-L-lysine  (cytosol)
   Genes: ECIAI1_RS15165 or WP_000192748.1

27. UDP-N-acetylmuramoyl-L-alanyl-D-glutamyl-meso-2,6-diaminopimelate synthetase (UAAGDS), EC 6.3.2.13
   meso-2,6-Diaminoheptanedioate + ATP + UDP-N-acetylmuramoyl-L-alanyl-D-glutamate => ADP + proton + hydrogenphosphate + UDP-N-acetylmuramoyl-L-alanyl-D-gamma-glutamyl-meso-2,6-diaminopimelate  (cytosol)
   Genes: ECIAI1_RS00430

28. UDP-N-acetylmuramoyl-L-alanyl-D-glutamyl-meso-2,6-diaminopimeloyl-D-alanyl-D-alanine synthetase (UGMDDS), EC 6.3.2.15
   D-Alanyl-D-alanine + ATP + UDP-N-acetylmuramoyl-L-alanyl-D-gamma-glutamyl-meso-2,6-diaminopimelate => ADP + proton + hydrogenphosphate + UDP-N-acetylmuramoyl-L-alanyl-D-glutamyl-meso-2,6-diaminopimeloyl-D-alanyl-D-alanine  (cytosol)

29. phospho-N-acetylmuramoyl-pentapeptide-transferase (meso-2,6-diaminopimelate) (PAPPT3), EC 2.7.8.13
   Undecaprenyl phosphate + UDP-N-acetylmuramoyl-L-alanyl-D-glutamyl-meso-2,6-diaminopimeloyl-D-alanyl-D-alanine => Undecaprenyl-diphospho-N-acetylmuramoyl-L-alanyl-D-glutamyl-meso-2,6-diaminopimeloyl-D-alanyl-D-alanine + UMP  (cytosol)
   Genes: WP_000964131.1 or ECIAI1_RS00440

30. UDP-N-acetylglucosamine-N-acetylmuramyl-(pentapeptide)pyrophosphoryl-undecaprenol N-acetylglucosamine transferase (UAGPT3), EC 2.4.1.227
   UDP-N-acetyl-alpha-D-glucosamine(2-) + Undecaprenyl-diphospho-N-acetylmuramoyl-L-alanyl-D-glutamyl-meso-2,6-diaminopimeloyl-D-alanyl-D-alanine => proton + Undecaprenyl-diphospho-N-acetylmuramoyl-(N-acetylglucosamine)-L-ala-D-glu-meso-2,6-diaminopimeloyl-D-ala-D-ala + UDP  (cytosol)
   Genes: WP_000016559.1 or ECIAI1_RS00455

31. glutamine synthetase (uaagmda) (GLNSP3), EC 6.3.1.2
   ATP + Ammonium + Undecaprenyl-diphospho-N-acetylmuramoyl-(N-acetylglucosamine)-L-ala-D-glu-meso-2,6-diaminopimeloyl-D-ala-D-ala => ADP + proton + hydrogenphosphate + Undecaprenyl-diphospho-N-acetylmuramoyl-(N-acetylglucosamine)-L-alanyl-D-glutaminyl-meso-2,6-diaminopimeloyl-D-alanyl-D-alanine  (cytosol)
   Genes: ECIAI1_RS20250

32. Peptidoglycan subunit synthesis (PEPGLY)
   Peptidoglycan polymer (n-1 subunits) + proton + Undecaprenyl-diphospho-N-acetylmuramoyl-(N-acetylglucosamine)-L-ala-D-glu-meso-2,6-diaminopimeloyl-D-ala-D-ala => Peptidoglycan polymer (n subunits) + Carbon dioxide + Undecaprenyl diphosphate  (cytosol)
   Genes: ECIAI1_RS17680 or ECIAI1_RS00760

33. undecaprenyl-diphosphatase (UDCPDP), EC 3.6.1.27
   Water + Undecaprenyl diphosphate => proton + hydrogenphosphate + Undecaprenyl phosphate  (cytosol)
   Genes: ECIAI1_RS16035 or WP_001305111.1 or WP_001345671.1

34. UDP-N-acetylglucosamine:undecaprenylphosphate N-acetylglucosamine -1-phosphate transferase (ACGAMT), EC 2.7.8.33
   UDP-N-acetyl-alpha-D-glucosamine(2-) + Undecaprenyl phosphate => UMP + Undecaprenyl diphospho N-acetyl-glucosamine  (cytosol)
   Genes: ECIAI1_RS19790

35. phospho-N-acetylmuramoyl-pentapeptide-transferase (gamma-glutamate) (PAPPT2), EC 2.7.8.13
   UDP-N-acetylmuramoyl-L-alanyl-gamma-D-glutamyl-L-lysyl-D-alanyl-D-alanine + Undecaprenyl phosphate => Undecaprenyl-diphospho-N-acetylmuramoyl-L-alanyl-gamma-D-glutamyl-L-lysyl-D-alanyl-D-alanine + UMP  (cytosol)
   Genes: ECIAI1_RS00440 or WP_000964131.1

36. UDP-N-acetylglucosamine-N-acetylmuramyl-(pentapeptide)pyrophosphoryl-undecaprenol N-acetylglucosamine transferase (UAGPT2), EC 2.4.1.227
   Undecaprenyl-diphospho-N-acetylmuramoyl-L-alanyl-gamma-D-glutamyl-L-lysyl-D-alanyl-D-alanine + UDP-N-acetyl-alpha-D-glucosamine(2-) => proton + Undecaprenyl-diphospho-N-acetylmuramoyl-(N-acetylglucosamine)-L-alanyl-gamma-D-glutamyl-L-lysyl-D-alanyl-D-alanine + UDP  (cytosol)
   Genes: WP_000016559.1 or ECIAI1_RS00455

37. glutamine synthetase (uaaGgla) (GLNSP2), EC 6.3.1.2
   ATP + Ammonium + Undecaprenyl-diphospho-N-acetylmuramoyl-(N-acetylglucosamine)-L-alanyl-gamma-D-glutamyl-L-lysyl-D-alanyl-D-alanine => ADP + proton + hydrogenphosphate + Undecaprenyl-diphospho-N-acetylmuramoyl-(N-acetylglucosamine)-L-alanyl-D-isoglutaminyl-L-lysyl-D-alanyl-D-alanine  (cytosol)
   Genes: ECIAI1_RS20250

38. Undecaprenyl diphosphate synthase (UDCPDPS), EC 2.5.1.31
   Farnesyl diphosphate + 8 Isopentenyl diphosphate => 8 Diphosphate + Undecaprenyl diphosphate  (cytosol)
   Genes: ECIAI1_RS00875

39. URFGTT, EC 2.1.1.-
   2-Octaprenyl-6-methoxy-1,4-benzoquinone + S-Adenosyl-L-methionine => 2-Octaprenyl-3-methyl-6-methoxy-1,4-benzoquinone + S-Adenosyl-L-homocysteine + proton  (cytosol)
   Genes: 585034.5.3922_13.peg